Anaplerotic Reactions in an organism or community that the file does not name
Subsystem of E. coli iJR904 (bioasp/meneco-pp), a genome-scale metabolic model of an organism or community that the file does not name. It holds 7 reactions.
The model file names no subsystems; reactions are grouped by the subsystem or pathway that their identifiers have in BiGG, VMH, KEGG or MetaCyc, so a group may be only a fragment of its pathway.

reaction | equation | compartment | EC | gene rule | PMID
Isocitrate lyase | Isocitrate → Succinate + Glyoxylate | cytosol | 4.1.3.1 | - | -
Malate synthase | Acetyl-CoA + Glyoxylate + H2O → H+ + mal-L + CoA | cytosol | 2.3.3.9 | - | -
Malic enzyme (NAD) | mal-L + NAD+ → Pyruvate + CO2 + NADH | cytosol | 1.1.1.38, 1.1.1.39 | - | -
Malic enzyme (NADP) | mal-L + NADP+ → Pyruvate + CO2 + NADPH | cytosol | 1.1.1.40 | - | -
Inorganic diphosphatase | H2O + Diphosphate → H+ + 2 Phosphate | cytosol | 3.6.1.1 | - | -
Inorganic triphosphatase | H2O + Inorganic triphosphate → H+ + Diphosphate + Phosphate | cytosol | 3.6.1.25 | - | -
Phosphoenolpyruvate carboxylase | CO2 + H2O + Phosphoenolpyruvate → H+ + Phosphate + Oxaloacetate | cytosol | 4.1.1.31 | - | -